1328.24 (emmamglass/PATHGENN): Cysteine and methionine metabolism
Organism: Streptococcus anginosus
25 reactions and 27 genes.
The model file names no subsystems; reactions are grouped by the subsystem or pathway that their identifiers have in BiGG, VMH, KEGG or MetaCyc, so a group may be only a fragment of its pathway.
The model names genes by KEGG entries, such as mdv:C5Q96_00430. These are probably homologs, not this organism's own genes.

1. 2-keto-4-methylthiobutyrate transamination (rxn32249_c), EC 2.6.1.5, 2.6.1.57
   4-methylthio 2-oxobutyrate + L-Glutamate ⇌ L-Methionine + 2-Oxoglutarate  (cytosol)
   Genes: mdv:C5Q96_00430

2. Methionine Adenosyltransferase (rxn28979_c), EC 2.5.1.6
   H2O + ATP + L-Methionine → Phosphate + PPi + S-Adenosyl-L-methionine + H+  (cytosol)
   Genes: sans:DK43_05880

3. DNA (cytosine-5-)-methyltransferase (rxn35283_c), EC 2.1.1.37
   DNA cytosine + S-Adenosyl-L-methionine ⇌ DNA 5-methylcytosine + S-Adenosyl-homocysteine + H+  (cytosol)
   Genes: esg:EsVE80_06890 or aarg:Aargi30884_20100 or blau:DQQ01_14690 or dsw:QR90_05065

4. S-Adenosyl-L-homocysteine homocysteinylribohydrolase (rxn00143_c), EC 3.2.2.9
   H2O + S-Adenosyl-homocysteine ⇌ S-Ribosylhomocysteine + Adenine  (cytosol)
   Genes: bbe:BBR47_41630 or sans:DK43_07510

5. 5'-methylthioadenosine nucleosidase (rxn30734_c), EC 3.2.2.16, 3.2.2.9
   5-Methylthioadenosine + H2O ⇌ 5-Methylthio-D-ribose + Adenine  (cytosol)
   Genes: bbe:BBR47_41630 or sans:DK43_07510

6. S-(5-deoxy-D-ribos-5-yl)-L-homocysteine homocysteine-lyase[(4S)-4,5-dihydroxypentan-2,3-dione-forming] (rxn14169_c), EC 4.4.1.21
   S-Ribosylhomocysteine → N-(3-Oxododecanoyl)homoserine lactone + Homocysteine  (cytosol)
   Genes: sans:DK43_08230

7. 5-Methyltetrahydropteroyltriglutamate---Homocysteine S-Methyltransferase (rxn35284_c), EC 2.1.1.14
   Homocysteine + 5-Methyltetrahydropteroyltri-L-glutamate → Tetrahydropteroyltri-L-glutamate + L-Methionine  (cytosol)
   Genes: sans:DK43_01565 or sans:DK43_01650

8. 5-Methyltetrahydrofolate:L-homocysteine S-methyltransferase (rxn35345_c), EC 2.1.1.13
   5-Methyltetrahydrofolate + Homocysteine ⇌ L-Methionine + Tetrahydrofolate  (cytosol)
   Genes: daa:AKL17_2636

9. L-methionine:oxidized-thioredoxin S-oxidoreductase (rxn06077_c), EC 1.8.4.13, 1.8.4.14
   H2O + L-Methionine + trdox ⇌ L-Methionine S-oxide + trdrd  (cytosol)
   Genes: sans:DK43_04965

10. Serine Acetyltransferase (rxn27109_c), EC 2.3.1.30
   Acetyl-CoA + L-Serine ⇌ O-Acetyl-L-serine + CoA  (cytosol)
   Genes: sans:DK43_00855 or mpl:Mpal_1220 or sans:DK43_01940

11. Cysteine Synthase (rxn32343_c), EC 2.5.1.47, 2.5.1.65
   H2S + O-Acetyl-L-serine → Acetate + L-Cysteine  (cytosol)
   Genes: sans:DK43_08085

12. L-Cysteine Hydrogen-Sulfide-Lyase (Deaminating; Pyruvate-Forming) (rxn33352_c), EC 4.1.99.1, 4.4.1.1, 4.4.1.28
   H2O + L-Cysteine → NH3 + Pyruvate + H+ + H2S  (cytosol)
   Genes: sans:DK43_07850

13. 3-Mercaptopyruvate:cyanide sulfurtransferase (rxn02229_c), EC 2.8.1.2
   Mercaptopyruvate + Sulfite ⇌ Pyruvate + H2S2O3  (cytosol)
   Genes: frc:KX01_414

14. L-Cystine L-Cysteine-Lyase (Deaminating) (rxn01735_c), EC 4.4.1.1, 4.4.1.8
   L-Cystine + H2O ⇌ Thiocysteine + NH3 + Pyruvate  (cytosol)
   Genes: sans:DK43_07850

15. O-Acetyl-L-Homoserine:Hydrogen Sulfide S-(3-Amino-3-Carboxypropyl)Transferase (rxn35281_c), EC 2.5.1.49, 4.2.99.10
   O-Acetyl-L-homoserine + H2S → Acetate + Homocysteine  (cytosol)
   Genes: mbry:B1812_01580

16. O-Acetyl-L-Homoserine Succinate-Lyase (Adding Cysteine) (rxn33298_c), EC 2.5.1.48
   L-Cysteine + O-Acetyl-L-homoserine → Acetate + H+ + Cystathionine  (cytosol)
   Genes: sans:DK43_07855

17. O-Succinylhomoserine (Thiol)-Lyase (rxn28045_c), EC 2.5.1.48, 4.2.99.9
   L-Cysteine + O-Succinyl-L-homoserine → Succinate + H+ + (2R)-2-azaniumyl-4-{[(2R)-2-azaniumyl-2-carboxylatoethyl]sulfanyl}butanoate  (cytosol)
   Genes: sans:DK43_07855

18. Beta-cystathionase (rxn30634_c), EC 4.4.1.8
   (2R)-2-azaniumyl-4-{[(2R)-2-azaniumyl-2-carboxylatoethyl]sulfanyl}butanoate + H2O → NH3 + Pyruvate + Homocysteine  (cytosol)
   Genes: sans:DK43_07850

19. Homoserine O-Succinyltransferase (rxn33981_c), EC 2.3.1.46
   Succinyl-CoA + L-Homoserine → O-Succinyl-L-homoserine + CoA  (cytosol)
   Genes: sans:DK43_06915

20. METBALT-RXN (rxn27994_c), EC 2.5.1.48, 4.3.1.-
   H2O + O-Succinyl-L-homoserine → NH3 + Succinate + H+ + 2-Oxobutyrate  (cytosol)
   Genes: sans:DK43_07855

21. Acetyl-CoA:L-homoserine O-acetyltransferase (rxn01303_c), EC 2.3.1.31
   Acetyl-CoA + L-Homoserine → CoA + O-Acetyl-L-homoserine  (cytosol)
   Genes: sans:DK43_06915

22. 3-Mercaptolactate:NAD+ oxidoreductase (rxn02228_c), EC 1.1.1.27
   3-Mercaptolactate + NAD ⇌ NADH + H+ + Mercaptopyruvate  (cytosol)
   Genes: sang:SAIN_1190 or sang:SAIN_0975

23. L-Serine hydro-lyase (deaminating) (rxn00426_c), EC 4.3.1.17
   L-Serine ⇌ Dehydroalanine + H2O  (cytosol)
   Genes: sans:DK43_00240 or sans:DK43_00245

24. Putrescine Aminopropyltransferase (rxn28988_c), EC 2.5.1.16
   S-Adenosylmethioninamine + Putrescine ⇌ Spermidine + H+ + 5-Methylthioadenosine  (cytosol)
   Genes: dat:HRM2_06250

25. S-Adenosylmethioninamine:Spermidine 3-Aminopropyltransferase (rxn34576_c), EC 2.5.1.16, 2.5.1.22
   Spermine + H+ + 5-Methylthioadenosine ⇌ Spermidine + S-Adenosylmethioninamine  (cytosol)
   Genes: dat:HRM2_06250